Organism: Escherichia coli (strain SE11)
Category: Metabolite Pathway / Metabolic
Propagated by homology from SMP0641425

Description:
Phospholipids are membrane components in E. coli. The major phospholipids of E. coli are phosphatidylethanolamine, phosphatidylglycerol, and cardiolipin. All phospholipids contain sn-glycerol-3-phosphate esterified with fatty acids at the sn-1 and sn-2 positions. The reaction starts from a glycerone phosphate (dihydroxyacetone phosphate) produced in glycolysis. The glycerone phosphate is transformed into an sn-glycerol 3-phosphate (glycerol 3 phosphate) by NADPH-driven glycerol-3-phosphate dehydrogenase. sn-Glycerol 3-phosphate is transformed to a 1-acyl-sn-glycerol 3-phosphate (lysophosphatidic acid). This can be achieved by an sn-glycerol-3-phosphate acyltransferase that interacts either with a long-chain acyl-CoA or with an acyl-[acp]. The 1-acyl-sn-glycerol 3-phosphate is transformed into a 1,2-diacyl-sn-glycerol 3-phosphate (phosphatidic acid) through a 1-acylglycerol-3-phosphate O-acyltransferase. This compound is then converted into a CPD-diacylglycerol through a CTP phosphatidate cytididyltransferase. CPD-diacylglycerol can be transformed either into an L-1-phosphatidylserine or an L-1-phosphatidylglycerol-phosphate through a phosphatidylserine synthase or a phosphatidylglycerophosphate synthase, respectively. The L-1-phosphatidylserine transforms into L-1-phosphatidylethanolamine through a phosphatidylserine decarboxylase. On the other hand, L-1-phosphatidylglycerol-phosphate gets transformed into an L-1-phosphatidyl-glycerol through a phosphatidylglycerophosphatase. These 2 products combine to produce a cardiolipin and an ethanolamine. The L-1 phosphatidyl-glycerol can also interact with cardiolipin synthase resulting in a glycerol and a cardiolipin.

Pathway: Cardiolipin Biosynthesis CL(16:0/16:1(9Z)/14:0/16:1(9Z)) (SMP0670218)